# Arginine biosynthesis - Flavobacterium psychrophilum 950106-1/1
KEGG pathway fpq00220
Organism: Flavobacterium psychrophilum 950106-1/1 (Prokaryotes > Bacteria > Bacteroidota > Flavobacterium)
Genes are placed on KEGG's reference pathway by orthology. The organism may not use every step.
Class: Metabolism > Amino acid metabolism

## Reactions
N-Acetyl-L-glutamate 5-semialdehyde => N-Acetylornithine. N-Acetylornithine + 2-Oxoglutarate <=> N-Acetyl-L-glutamate 5-semialdehyde + L-Glutamate (R02283, EC 2.6.1.11). Catalysed by acetylornithine/N-succinyldiaminopimelate aminotransferase: IB65_08815.
Ammonia => L-Glutamine. ATP + L-Glutamate + Ammonia <=> ADP + Orthophosphate + L-Glutamine (R00253, EC 6.3.1.2). Catalysed by glutamine synthetase: IB65_02650.
L-Glutamine => Carbamoyl phosphate. 2 ATP + L-Glutamine + HCO3- + H2O <=> 2 ADP + Orthophosphate + L-Glutamate + Carbamoyl phosphate (R00575, EC 6.3.5.5). Catalysed by carbamoyl-phosphate synthase large subunit: IB65_09990; carbamoyl-phosphate synthase small subunit: IB65_06190.
L-Glutamate <=> Ammonia. L-Glutamate + NADP+ + H2O <=> 2-Oxoglutarate + Ammonia + NADPH + H+ (R00248, EC 1.4.1.4). Catalysed by glutamate dehydrogenase (NADP+): IB65_01210.
L-Glutamine => Ammonia. L-Glutamine + H2O <=> L-Glutamate + Ammonia (R00256, EC 6.3.5.5). Catalysed by carbamoyl-phosphate synthase large subunit: IB65_09990; carbamoyl-phosphate synthase small subunit: IB65_06190.
2-Oxoglutarate => L-Glutamate. L-Aspartate + 2-Oxoglutarate <=> Oxaloacetate + L-Glutamate (R00355, EC 2.6.1.1). Catalysed by aspartate aminotransferase: IB65_01935, IB65_08430.
